# Cardiolipin Biosynthesis CL(i-13:0/14:0/i-15:0/20:0) (PW233271)

Organism: Homo sapiens
Category: Metabolic

## Description
Cardiolipin (CL) is an important component of the inner mitochondrial membrane where it constitutes about 20% of the total lipid composition. It is essential for the optimal function of numerous enzymes that are involved in mitochondrial energy metabolism (Wikipedia). Cardiolipin biosynthesis occurs mainly in the mitochondria, but there also exists an alternative synthesis route for CDP-diacylglycerol that takes place in the endoplasmic reticulum. This second route may supplement this pathway. All membrane-localized enzymes are coloured dark green in the image. First, dihydroxyacetone phosphate (or glycerone phosphate) from glycolysis is used by the cytosolic enzyme glycerol-3-phosphate dehydrogenase [NAD(+)] to synthesize sn-glycerol 3-phosphate. Second, the mitochondrial outer membrane enzyme glycerol-3-phosphate acyltransferase esterifies an acyl-group to the sn-1 position of sn-glycerol 3-phosphate to form 1-acyl-sn-glycerol 3-phosphate (lysophosphatidic acid or LPA). Third, the enzyme 1-acyl-sn-glycerol-3-phosphate acyltransferase converts LPA into phosphatidic acid (PA or 1,2-diacyl-sn-glycerol 3-phosphate) by esterifying an acyl-group to the sn-2 position of the glycerol backbone. PA is then transferred to the inner mitochondrial membrane to continue cardiolipin synthesis. Fourth, magnesium-dependent phosphatidate cytidylyltransferase catalyzes the conversion of PA into CDP-diacylglycerol. Fifth, CDP-diacylglycerol--glycerol-3-phosphate 3-phosphatidyltransferase synthesizes phosphatidylglycerophosphate (PGP). Sixth, phosphatidylglycerophosphatase and protein-tyrosine phosphatase dephosphorylates PGP to form phosphatidylglycerol (PG). Last, cardiolipin synthase catalyzes the synthesis of cardiolipin by transferring a phosphatidyl group from a second CDP-diacylglycerol to PG. It requires a divalent metal cation cofactor.

## Reactions among these elements
1. Dihydroxyacetone phosphate + NADH => Glycerol 3-phosphate + NAD; catalysed by Glycerol-3-phosphate dehydrogenase [NAD(+)], cytoplasmic (GPD1)
2. Isotridecanoyl-CoA + Glycerol 3-phosphate => Coenzyme A + LysoPA(i-13:0/0:0); catalysed by Glycerol-3-phosphate acyltransferase (GPAM)

## Proteins
Glycerol-3-phosphate dehydrogenase [NAD(+)], cytoplasmic (GPD1, P21695); 1-Acyl-sn-glycerol-3-phosphate acyltransferase epsilon (AGPAT5, Q9NUQ2); Phosphatidate cytidylyltransferase 2 (CDS2, O95674); CDP-diacylglycerol--glycerol-3-phosphate 3-phosphatidyltransferase, mitochondrial (PGS1, Q32NB8); Phosphatidylglycerophosphatase and protein-tyrosine phosphatase 1 (PTPMT1, Q8WUK0); Cardiolipin synthase (CRLS1, Q9UJA2); Glycerol-3-phosphate acyltransferase

## Genes in the diagram
GPAM

## Metabolites
Coenzyme A; Cytidine monophosphate; Cytidine triphosphate; Dihydroxyacetone phosphate; Glycerol 3-phosphate; Hydrogen Ion; Isotridecanoyl-CoA; LysoPA(i-13:0/0:0); NAD; NADH; PG(16:0/16:0); Phosphate; Pyrophosphate; Tetradecanoyl-CoA ; Water

## References
PMID 16678169, PMID 21173190, PMID 22409430, PMID 18238778